benzoate biosynthesis II (CoA-independent, non-beta-oxidative) in an organism or community that the file does not name
Subsystem of output (mishakula-group/BioEMMA_article), a genome-scale metabolic model of an organism or community that the file does not name. It holds 6 reactions and 8 genes.

- H2O + NAD + p-Hydroxybenzaldehyde <-> 2 H+ + NADH + 4-Hydroxybenzoate in the cytosol. 4-hydroxybenzaldehyde:NAD+ oxidoreductase (EC 1.2.1.64), encoded by GJPNBCKF_00715 or GJPNBCKF_02933 or GJPNBCKF_03039 or GJPNBCKF_03333 or GJPNBCKF_03409 or GJPNBCKF_03979 or GJPNBCKF_04011 or GJPNBCKF_04182. KEGG R01293; MetaNetX MNXR105209.
- H2O + NAD + Benzaldehyde <-> 2 H+ + NADH + Benzoate in the cytosol. Benzaldehyde:NAD+ oxidoreductase (EC 1.2.1.29), encoded by GJPNBCKF_00715 or GJPNBCKF_02933 or GJPNBCKF_03039 or GJPNBCKF_03333 or GJPNBCKF_03409 or GJPNBCKF_03979 or GJPNBCKF_04011 or GJPNBCKF_04182. KEGG R01419, R01486; MetaNetX MNXR96365.
- H2O + NADP + p-Tolualdehyde <-> 2 H+ + NADPH + Toluate in the cytosol. p-Methylbenzaldehyde:NADP+ oxidoreductase (EC 1.2.1.28), encoded by GJPNBCKF_00715 or GJPNBCKF_02933 or GJPNBCKF_03039 or GJPNBCKF_03333 or GJPNBCKF_03409 or GJPNBCKF_04011 or GJPNBCKF_04182. KEGG R05289; MetaNetX MNXR109459.
- H2O + NADP + o-Tolualdehyde <-> 2 H+ + NADPH + o-Toluate in the cytosol. rxn03934 (EC 1.2.1.28), encoded by GJPNBCKF_00715 or GJPNBCKF_02933 or GJPNBCKF_03039 or GJPNBCKF_03333 or GJPNBCKF_03409 or GJPNBCKF_04011 or GJPNBCKF_04182. KEGG R05663; MetaNetX MNXR109745.
- H2O + NADP + m-Tolualdehyde <-> 2 H+ + NADPH + m-toluate in the cytosol. rxn03935 (EC 1.2.1.28), encoded by GJPNBCKF_00715 or GJPNBCKF_02933 or GJPNBCKF_03039 or GJPNBCKF_03333 or GJPNBCKF_03409 or GJPNBCKF_04011 or GJPNBCKF_04182. KEGG R05664; MetaNetX MNXR109746.
- H2O + NAD + 3-Hydroxybenzaldehyde <-> 2 H+ + NADH + 3-Hydroxybenzoate in the cytosol. 3-hydroxybenzaldehyde:NAD+ oxidoreductase (EC 1.2.1.64), encoded by GJPNBCKF_00715 or GJPNBCKF_02933 or GJPNBCKF_03039 or GJPNBCKF_03333 or GJPNBCKF_03409 or GJPNBCKF_03979 or GJPNBCKF_04011 or GJPNBCKF_04182. KEGG R07667; MetaNetX MNXR111262.

Genes: GJPNBCKF_00715, GJPNBCKF_02933, GJPNBCKF_03039, GJPNBCKF_03333, GJPNBCKF_03409, GJPNBCKF_03979, GJPNBCKF_04011, GJPNBCKF_04182